# ABC transporters - Agrobacterium tumefaciens Ach5
KEGG pathway atf02010
Organism: Agrobacterium tumefaciens Ach5 (Prokaryotes > Bacteria > Alphaproteobacteria > Agrobacterium)
Derived from the reference map by orthology, which does not show that the pathway is active here.
Class: Environmental Information Processing > Membrane transport

Interactions and regulation (reference wiring, genes placed by orthology):
  Sulfate/Thiosulfate is linked to the complex of cysA + cysW + cysU + cysP (relation type not given).
  Orthophosphate is linked to the complex of pstB + pstA + pstC + pstS (relation type not given).
  Nitrate/Nitrite/Cyanate is linked to the complex of nrtC + nrtB + ntrA (relation type not given).
  Orthophosphoric monoester is linked to the complex of phnC + phnE + phnD (relation type not given).
  Alkanesulfonate is linked to the complex of ssuB/Ach5_13580 [ssuB] + ssuC/Ach5_13590 [ssuC] + ssuA/Ach5_31080 [ssuA]/Ach5_13570 [ssuA] (relation type not given).
  4-Amino-5-hydroxymethyl-2-methylpyrimidine/N-Formyl-4-amino-5-aminomethyl-2-methylpyrimidine is linked to the complex of thiX + thiY (relation type not given).
  Octopine/Nopaline is linked to the complex of nocP + nocQ + nocM + nocT (relation type not given).
  Thiamine is linked to the complex of thiQ + thiP + thiB (relation type not given).
  Fe3+ is linked to the complex of afuC group (afuC, fbpC, Ach5_40710 [afuC], Ach5_18980 [afuC], Ach5_42700 [afuC]) + afuB group (afuB, fbpB, Ach5_40700 [afuB], Ach5_18990 [afuB], Ach5_42710 [afuB]) + afuA group (afuA, fbpA, Ach5_40720 [afuA], Ach5_40730 [afuA], Ach5_40740 [afuA], Ach5_19000 [afuA], Ach5_42690 [afuA], Ach5_23360 [afuA]) (relation type not given).
  Molybdate is linked to the complex of modC + modB + modA (relation type not given).
  L-Amino acid is linked to the complex of Ach5_15190 [aapP] + Ach5_15180 [aapM] + Ach5_15170 [aapQ] + Ach5_15160 [aapJ] (relation type not given).
  Lipoprotein is linked to the complex of lolD + Ach5_11900 [lolC_E_F] (relation type not given).
  Putrescine is linked to the complex of potI + potG + potF + potB (relation type not given).
  Lipopolysaccharide is linked to the complex of Ach5_03090 [lptB] + lptG + lptF (relation type not given).
  Heme is linked to the complex of ccmA + ccmB + ccmC (relation type not given).
  Maltose/Maltodextrin is linked to malK group (malK, mtlK, thuK, Ach5_41520 [malK], Ach5_29560 [malK], Ach5_37440 [malK], Ach5_42550 [malK], Ach5_29480 [malK], Ach5_40800 [msmX], Ach5_30260 [msmX], Ach5_43290 [msmX], Ach5_23770 [msmX], Ach5_32000 [msmX], Ach5_28100 [msmX], Ach5_30820 [msmX], Ach5_43740 [msmX], Ach5_03630 [msmX], Ach5_31310 [msmX], Ach5_48480 [msmX]) (relation type not given).
  Betaine/Choline/L-Proline is linked to the complex of proV/Ach5_08120 [proV]/Ach5_38240 [proV] + proW/Ach5_08130 [proW]/Ach5_38250 [proW] + proX group (proX, Ach5_08140 [proX], Ach5_38260 [proX], Ach5_19490 [proX]) (relation type not given).
  Betaine/Choline/L-Proline is linked to the complex of opuA/Ach5_40000 [opuA] + opuBD/Ach5_40010 [opuBD]/Ach5_40020 [opuBD] + opuC/Ach5_40030 [opuC]/Ach5_47540 [opuC] (relation type not given).
  Galactose oligosaccharide/Cyclomaltodextrin/Maltodextrin is linked to malK group (relation type not given).
  Hydroxyproline is linked to the complex of Ach5_44000 [lhpP] + Ach5_44010 [lhpM] + Ach5_44030 [lhpO] + Ach5_44020 [lhpN] (relation type not given).
  L-Valine/L-Leucine/L-Isoleucine is linked to the complex of livF/Ach5_47830 [livF]/Ach5_39020 [livF] + livG/Ach5_39010 [livG] + livM/Ach5_39040 [livM]/Ach5_47860 [livM] + livH group (livH, Ach5_50030 [livH], Ach5_39030 [livH], Ach5_10380 [livH], Ach5_47850 [livH]) + livK group (livK, amiC, livJ, braC, Ach5_17570 [livK], Ach5_39000 [livK], Ach5_47840 [livK]) (relation type not given).
  Melibiose/Raffinose/Isomaltotriose is linked to the complex of Ach5_40800 [msmX] group (Ach5_40800 [msmX], Ach5_30260 [msmX], Ach5_43290 [msmX], Ach5_23770 [msmX], Ach5_32000 [msmX], Ach5_28100 [msmX], Ach5_30820 [msmX], Ach5_43740 [msmX], Ach5_03630 [msmX], Ach5_31310 [msmX], Ach5_48480 [msmX]) + msmG + msmF + msmE (relation type not given).
  Lactose/L-Arabinose is linked to the complex of lacK + lacG + lacF + lacE (relation type not given).
  Mannitol/D-Sorbitol is linked to the complex of malK group + smoG/mtlG + smoF/mtlF + smoE/Ach5_30200 [smoE] (relation type not given).
  D-Methionine is linked to the complex of Ach5_41830 [metN] + Ach5_41840 [metI] + Ach5_41850 [metQ] (relation type not given).
  Urea is linked to the complex of urtE/Ach5_50660 [urtE] + urtD/Ach5_50650 [urtD] + urtC/Ach5_50640 [urtC] + urtB/Ach5_50630 [urtB] + urtA/Ach5_50620 [urtA] (relation type not given).
  Sucrose/Maltose/alpha,alpha-Trehalose is linked to the complex of aglE + aglK group (aglK, Ach5_40800 [msmX], Ach5_30260 [msmX], Ach5_43290 [msmX], Ach5_23770 [msmX], Ach5_32000 [msmX], Ach5_28100 [msmX], Ach5_30820 [msmX], Ach5_43740 [msmX], Ach5_03630 [msmX], Ach5_31310 [msmX], Ach5_48480 [msmX]) + aglG + aglF (relation type not given).
  Pectate/D-Galacturonate is linked to the complex of togA + togN + togM + togB (relation type not given).
  Digalacturonate is linked to the complex of Ach5_37450 [aguG]/Ach5_42530 [aguG] + Ach5_37460 [aguF]/Ach5_42540 [aguF] + Ach5_37470 [aguE]/Ach5_42590 [aguE] (relation type not given).
  Aldotetraouronic acid is linked to the complex of lplC + lplB + lplA (relation type not given).
  Oligopeptide is linked to the complex of Ach5_40090 [oppF] + Ach5_40100 [oppC] + Ach5_40110 [oppB] + Ach5_40120 [oppA] (relation type not given).
  Dipeptide/Heme/5-Aminolevulinate is linked to the complex of dppF + dppD + dppC + dppB + dppA (relation type not given).
  alpha,alpha-Trehalose/Maltose is linked to the complex of mtlK group (malK, mtlK, thuK, Ach5_41520 [malK], Ach5_29560 [malK], Ach5_37440 [malK], Ach5_42550 [malK], Ach5_29480 [malK]) + thuG/Ach5_31340 [thuG] + thuF/Ach5_31330 [thuF] + thuE/Ach5_31320 [thuE] (relation type not given).
  Cellobiose is linked to Ach5_40800 [msmX] group (relation type not given).
  alpha-1,5-L-Arabinobiose/alpha-1,5-L-Arabinotriose/alpha-1,5-L-Arabinotetraose is linked to Ach5_40800 [msmX] group (relation type not given).
  Chitobiose is linked to Ach5_40800 [msmX] group (relation type not given).
  Phospholipid is linked to the complex of Ach5_15760 [mlaF] + Ach5_15770 [mlaE] + Ach5_15750 [mlaD] (relation type not given).
  Coelichelin/Fe-enterobactin is linked to the complex of Ach5_50830 [fagD]/Ach5_43600 [fagD] + Ach5_43610 [fepD]/Ach5_50810 [fepD] + Ach5_43630 [fepC]/Ach5_50790 [fepC] + Ach5_43620 [fepG]/Ach5_50800 [fepG] (relation type not given).
  Fe(III)hydroxamate is linked to the complex of fhuD + fhuB/Ach5_47250 [fhuB] + fhuC (relation type not given).
  D-Glucose/D-Mannose is linked to the complex of Ach5_40800 [msmX] group + Ach5_32010 [gtsC] + Ach5_32020 [gtsB] + Ach5_32030 [gtsA] (relation type not given).
  Adenosine/Inosine/Uridine is linked to the complex of Ach5_01120 [bmpA]/Ach5_17160 [bmpA] + Ach5_01150 [nupC]/Ach5_17170 [nupC] + Ach5_01130 [nupA]/Ach5_17190 [nupA] + Ach5_01140 [nupB]/Ach5_17180 [nupB] (relation type not given).
  Zinc cation is linked to the complex of znuC + znuB + znuA (relation type not given).
  Fe2+/Manganese is linked to the complex of sitB + sitD + sitC + sitA (relation type not given).
  D-Xylose is linked to the complex of xylG + xylH + xylF (relation type not given).
  AI-2/D-Ribose/D-Xylose is linked to the complex of rbsA group (rbsA, Ach5_40230 [rbsA], Ach5_38130 [rbsA], Ach5_40430 [rbsA]) + rbsC group (rbsC, Ach5_40440 [rbsC], Ach5_40450 [rbsC], Ach5_38110 [rbsC], Ach5_38120 [rbsC], Ach5_40240 [rbsC]) + rbsB group (rbsB, Ach5_40460 [rbsB], Ach5_40220 [rbsB], Ach5_38140 [rbsB]) (relation type not given).
  D-Galactofuranose is linked to the complex of Ach5_30670 [ytfQ] + Ach5_30680 [ytfR] + Ach5_30690 [ytfT]/Ach5_30700 [ytfT] (relation type not given).
  Biotin is linked to the complex of bioN + bioM + bioY (relation type not given).
  D-Fructose is linked to the complex of frcA + frcC + frcB (relation type not given).
  D-Rhamnose is linked to the complex of rhaT + rhaQ + rhaP + rhaS (relation type not given).
  Biotin is linked to bioY (relation type not given).
  sn-Glycerol 3-phosphate is linked to the complex of ugpC/Ach5_47620 [ugpC] + ugpE/Ach5_47600 [ugpE] + ugpA/Ach5_47590 [ugpA] + ugpB/Ach5_47580 [ugpB] (relation type not given).
  myo-Inositol is linked to the complex of Ach5_50200 [inositol transport system ATP-binding protein]/Ach5_32240 [inositol transport system ATP-binding protein] + Ach5_32230 [inositol transport system permease protein]/Ach5_50210 [inositol transport system permease protein] + Ach5_32250 [inositol transport system substrate-binding protein]/Ach5_42480 [inositol transport system substrate-binding protein]/Ach5_50220 [inositol transport system substrate-binding protein] (relation type not given).
  Inositol 1-phosphate is linked to the complex of inoK + inoG + inoF + inoE (relation type not given).
  Glycerol is linked to the complex of glpS + glpQ + glpP + glpV + glpT (relation type not given).

Genes:
  cysP (Ach5_33610): sulfate transport system substrate-binding protein [K02048]
  cysP (Ach5_07380): sulfate transport system substrate-binding protein [K23163]
  cysU (Ach5_07390): sulfate transport system permease protein [K02046]
  cysU (Ach5_33600): sulfate transport system permease protein [K02046]
  cysW (Ach5_07400): sulfate transport system permease protein [K02047]
  cysW (Ach5_33590): sulfate transport system permease protein [K02047]
  cysA (Ach5_07410): sulfate transport system ATP-binding protein [K02045; EC 7.3.2.3]
  cysA (Ach5_33580): sulfate transport system ATP-binding protein [K02045; EC 7.3.2.3]
  ntrA (Ach5_36850): nitrate ABC transporter substrate-binding protein [K15576]
  nrtB (Ach5_36840): nitrate ABC transporter permease [K15577]
  nrtC (Ach5_36830): nitrate ABC transporter ATPase [K15578; EC 7.3.2.4]
  ssuA (Ach5_29420): sulfonate transport system substrate-binding protein [K15553]
  Ach5_31080: ABC transporter [K15553]
  ssuA (Ach5_39270): sulfonate transport system substrate-binding protein [K15553]
  ssuA (Ach5_18040): sulfonate transport system substrate-binding protein [K15553]
  Ach5_13570: ABC transporter substrate binding protein [K15553]
  ssuC (Ach5_29430): sulfonate transport system permease protein [K15554]
  ssuC (Ach5_39280): sulfonate transport system permease protein [K15554]
  Ach5_13590: ABC transporter permease [K15554]
  ssuB (Ach5_29440): sulfonate transport system ATP-binding protein [K15555; EC 7.6.2.14]
  ssuB (Ach5_39290): sulfonate transport system ATP-binding protein [K15555; EC 7.6.2.14]
  Ach5_13580: ABC transporter permease [K15555; EC 7.6.2.14]
  thiY (Ach5_31380): thiamine biosynthesis associated protein [K15598]
  thiX (Ach5_31370): ABC transporter permease [K15599]
  modA (Ach5_24470): molybdate transport system substrate-binding protein [K02020]
  modB (Ach5_24480): molybdate transport system permease protein [K02018]
  modC (Ach5_24490): molybdate transport system ATP-binding protein [K02017; EC 7.3.2.5]
  afuA (Ach5_24090): iron(III) transport system substrate-binding protein [K02012]
  afuA (Ach5_24100): iron(III) transport system substrate-binding protein [K02012]
  Ach5_40720: ABC transporter substrate-binding protein [K02012]
  Ach5_40730: ABC transporter substrate-binding protein [K02012]
  Ach5_40740: ABC transporter substrate-binding protein [K02012]
  fbpA (Ach5_01860): iron(III) transport system substrate-binding protein [K02012]
  Ach5_19000: ABC transporter, substrate binding protein [K02012]
  Ach5_42690: ABC transporter substrate binding protein [K02012]
  fbpA (Ach5_03800): iron(III) transport system substrate-binding protein [K02012]
  Ach5_23360: ABC transporter, substrate binding protein (iron) [K02012]
  afuB (Ach5_24080): iron(III) transport system permease protein [K02011]
  Ach5_40700: ABC transporter permease [K02011]
  fbpB (Ach5_05380): iron(III) transport system permease protein [K02011]
  Ach5_18990: ABC transporter, membrane spanning protein [K02011]
  Ach5_42710: ABC transporter permease [K02011]
  fbpB (Ach5_03810): iron(III) transport system permease protein [K02011]
  afuC (Ach5_24070): iron(III) transport system ATP-binding protein [K02010; EC 7.2.2.7]
  Ach5_40710: ABC transporter ATP-binding protein [K02010; EC 7.2.2.7]
  Ach5_18980: ABC transporter, nucleotide binding/ATPase protein [K02010; EC 7.2.2.7]
  Ach5_42700: ABC transporter permease [K02010; EC 7.2.2.7]
  fbpC (Ach5_03790): iron(III) transport system ATP-binding protein [K02010; EC 7.2.2.7]
  thiB (Ach5_25990): thiamine transport system substrate-binding protein [K02064]
  thiP (Ach5_25980): thiamine transport system permease protein [K02063]
  thiQ (Ach5_25970): thiamine transport system ATP-binding protein [K02062; EC 7.6.2.15]
  potF (Ach5_05340): putrescine transport system substrate-binding protein [K11073]
  potI (Ach5_05370): putrescine transport system permease protein [K11074]
  potB (Ach5_05360): putrescine transport system permease protein [K11075]
  potG (Ach5_05350): putrescine transport system ATP-binding protein [K11076; EC 7.6.2.16]
  Ach5_08140: ABC transporter, substrate binding protein [K02002]
  proX (Ach5_49920): glycine betaine/proline transport system substrate-binding protein [K02002]
  proX (Ach5_43710): glycine betaine/proline transport system substrate-binding protein [K02002]
  proX (Ach5_21580): glycine betaine/proline transport system substrate-binding protein [K02002]
  Ach5_38260: glycine betaine ABC transporter substrate-binding protein [K02002]
  Ach5_19490: glycine betaine/proline transport system substrate-binding protein [K02002]
  Ach5_08130: ABC transporter, membrane spanning protein [K02001]
  proW (Ach5_49910): glycine betaine/proline transport system permease protein [K02001]
  proW (Ach5_21570): glycine betaine/proline transport system permease protein [K02001]
  Ach5_38250: glycine betaine ABC transporter permease [K02001]
  Ach5_08120: ABC transporter, nucleotide binding/ATPase protein [K02000; EC 7.6.2.9]
  proV (Ach5_49900): glycine betaine/proline transport system ATP-binding protein [K02000; EC 7.6.2.9]
  proV (Ach5_21560): glycine betaine/proline transport system ATP-binding protein [K02000; EC 7.6.2.9]
  Ach5_38240: glycine betaine ABC transporter ATPase [K02000; EC 7.6.2.9]
  Ach5_40030: glycine/betaine ABC transporter substrate-binding protein [K05845]
  Ach5_47540: glycine/betaine ABC transporter substrate-binding protein [K05845]
  opuC (Ach5_01830): osmoprotectant transport system substrate-binding protein [K05845]
  opuBD (Ach5_01800): osmoprotectant transport system permease protein [K05846]
  opuBD (Ach5_01820): osmoprotectant transport system permease protein [K05846]
  Ach5_40010: ABC transporter permease [K05846]
  Ach5_40020: ABC transporter permease [K05846]
  opuA (Ach5_01810): osmoprotectant transport system ATP-binding protein [K05847; EC 7.6.2.9]
  Ach5_40000: glycine/betaine ABC transporter ATP-binding protein [K05847; EC 7.6.2.9]
  malK (Ach5_24860): multiple sugar transport system ATP-binding protein [K10111; EC 7.5.2.-]
  Ach5_41520: multiple sugar transport system ATP-binding protein [K10111; EC 7.5.2.-]
  mtlK (Ach5_30250): multiple sugar transport system ATP-binding protein [K10111; EC 7.5.2.-]
  Ach5_29560: multiple sugar transport system ATP-binding protein [K10111; EC 7.5.2.-]
  Ach5_37440: sugar ABC transporter ATPase [K10111; EC 7.5.2.-]
  thuK (Ach5_31910): trehalose/maltose ABC transporter ATPase [K10111; EC 7.5.2.-]
  Ach5_42550: sugar ABC transporter ATPase [K10111; EC 7.5.2.-]
  Ach5_29480: sugar ABC transporter ATPase [K10111; EC 7.5.2.-]
  Ach5_40800: ABC transporter permease [K10112; EC 7.5.2.-]
  Ach5_30260: multiple sugar transport system ATP-binding protein [K10112; EC 7.5.2.-]
  Ach5_43290: sugars ABC transporter ATPase [K10112; EC 7.5.2.-]
  Ach5_23770: multiple sugar transport system ATP-binding protein [K10112; EC 7.5.2.-]
  Ach5_32000: ABC transporter permease [K10112; EC 7.5.2.-]
  Ach5_28100: multiple sugar transport system ATP-binding protein [K10112; EC 7.5.2.-]
  Ach5_30820: multiple sugar transport system ATP-binding protein [K10112; EC 7.5.2.-]
  Ach5_43740: sugar ABC transporter ATPase [K10112; EC 7.5.2.-]
  Ach5_03630: multiple sugar transport system ATP-binding protein [K10112; EC 7.5.2.-]
  Ach5_31310: ABC transporter permease [K10112; EC 7.5.2.-]
  Ach5_48480: ABC transporter nucleotide binding/ATPase [K10112; EC 7.5.2.-]
  msmE (Ach5_30850): raffinose/stachyose/melibiose transport system substrate-binding protein [K10117]
  msmF (Ach5_30840): raffinose/stachyose/melibiose transport system permease protein [K10118]
  msmG (Ach5_30830): raffinose/stachyose/melibiose transport system permease protein [K10119]
  lacE (Ach5_30060): lactose/L-arabinose transport system substrate-binding protein [K10188]
  lacF (Ach5_30050): lactose/L-arabinose transport system permease protein [K10189]
  lacG (Ach5_30040): lactose/L-arabinose transport system permease protein [K10190]
  lacK (Ach5_30030): lactose/L-arabinose transport system ATP-binding protein [K10191]
  smoE (Ach5_41490): sorbitol/mannitol transport system substrate-binding protein [K10227]
  Ach5_30200: multiple sugar transport system substrate-binding protein [K10227]
  smoF (Ach5_41500): sorbitol/mannitol transport system permease protein [K10228]
  mtlF (Ach5_30230): sugar ABC transporter permease [K10228]
  smoG (Ach5_41510): sorbitol/mannitol transport system permease protein [K10229]
  mtlG (Ach5_30240): mannitol ABC transporter permease [K10229]
  aglE (Ach5_05150): ABC transporter, substrate binding protein (alpha-glucoside) [K10232]
  aglF (Ach5_05160): ABC transporter, membrane spanning protein [K10233]
  aglG (Ach5_05170): ABC transporter, membrane spanning protein [K10234]
  aglK (Ach5_05190): ABC transporter, nucleotide binding/ATPase protein [K10235]
  togB (Ach5_29850): oligogalacturonide transport system substrate-binding protein [K10192]
  togM (Ach5_29880): oligogalacturonide transport system permease protein [K10193]
  togN (Ach5_29870): oligogalacturonide transport system permease protein [K10194]
  togA (Ach5_29860): oligogalacturonide transport system ATP-binding protein [K10195]
  Ach5_37470: sugar ABC transporter substrate-binding protein [K17241]
  Ach5_42590: sugar ABC transporter substrate-binding protein [K17241]
  Ach5_37460: sugar ABC transporter permease [K17242]
  Ach5_42540: sugar ABC transporter permease [K17242]
  Ach5_37450: sugar ABC transporter permease [K17243]
  Ach5_42530: sugar ABC transporter permease [K17243]
  lplA (Ach5_28130): aldouronate transport system substrate-binding protein [K17318]
  lplB (Ach5_28110): aldouronate transport system permease protein [K17319]
  lplC (Ach5_28120): aldouronate transport system permease protein [K17320]
  thuE (Ach5_31880): trehalose/maltose ABC transporter substrate-binding protein [K10236]
  Ach5_31320: multiple sugar transport system substrate-binding protein [K10236]
  thuF (Ach5_31890): trehalose/maltose ABC transporter permease [K10237]
  Ach5_31330: multiple sugar transport system permease protein [K10237]
  thuG (Ach5_31900): trehalose/maltose ABC transporter permease [K10238]
  Ach5_31340: multiple sugar transport system permease protein [K10238]
  chvE (Ach5_22240): multiple sugar transport system substrate-binding protein [K10546]
  gguB (Ach5_22220): multiple sugar transport system permease protein [K10547]
  gguA (Ach5_22230): multiple sugar transport system ATP-binding protein [K10548; EC 7.5.2.-]
  Ach5_15750: ABC transporter, substrate binding protein [K02067]
  Ach5_15770: ABC transporter, membrane spanning protein [K02066]
  Ach5_15760: ABC transporter, nucleotide binding/ATPase protein [K02065]
  Ach5_01120: membrane lipoprotein [K07335]
  Ach5_17160: simple sugar transport system substrate-binding protein [K07335]
  Ach5_01140: simple sugar transport system permease protein [K23535]
  Ach5_17180: simple sugar transport system permease protein [K23535]
  Ach5_01150: simple sugar transport system permease protein [K23536]
  Ach5_17170: simple sugar transport system permease protein [K23536]
  Ach5_01130: simple sugar transport system ATP-binding protein [K23537]
  Ach5_17190: simple sugar transport system ATP-binding protein [K23537]
  Ach5_32030: sugar ABC transporter substrate-binding protein [K17315]
  Ach5_32020: sugar ABC transporter permease [K17316]
  Ach5_32010: ABC transporter permease [K17317]
  Ach5_40460: sugar ABC transporter substrate-binding protein [K10439]
  rbsB (Ach5_40570): ribose transport system substrate-binding protein [K10439]
  rbsB (Ach5_13750): ribose transport system substrate-binding protein [K10439]
  rbsB (Ach5_30500): ribose transport system substrate-binding protein [K10439]
  Ach5_40220: ABC transporter permease [K10439]
  rbsB (Ach5_36610): ribose transport system substrate-binding protein [K10439]
  rbsB (Ach5_27010): ribose transport system substrate-binding protein [K10439]
  Ach5_38140: sugar ABC transporter substrate-binding protein [K10439]
  rbsC (Ach5_40590): ribose transport system permease protein [K10440]
  rbsC (Ach5_13720): ribose transport system permease protein [K10440]
  rbsC (Ach5_13730): ribose transport system permease protein [K10440]
  rbsC (Ach5_30510): ribose transport system permease protein [K10440]
  Ach5_40440: ABC transporter permease [K10440]
  Ach5_40450: ABC transporter permease [K10440]
  rbsC (Ach5_36590): ribose transport system permease protein [K10440]
  rbsC (Ach5_27020): ribose transport system permease protein [K10440]
  Ach5_38110: sugar ABC transporter permease [K10440]
  Ach5_38120: sugar ABC transporter permease [K10440]
  Ach5_40240: sugar ABC transporter permease [K10440]
  Ach5_40230: ABC transporter permease [K10441; EC 7.5.2.7]
  rbsA (Ach5_40580): ribose transport system ATP-binding protein [K10441; EC 7.5.2.7]
  rbsA (Ach5_27030): ribose transport system ATP-binding protein [K10441; EC 7.5.2.7]
  rbsA (Ach5_36600): ribose transport system ATP-binding protein [K10441; EC 7.5.2.7]
  Ach5_38130: sugar ABC transporter ATPase [K10441; EC 7.5.2.7]
  rbsA (Ach5_13740): ribose transport system ATP-binding protein [K10441; EC 7.5.2.7]
  rbsA (Ach5_30520): ribose transport system ATP-binding protein [K10441; EC 7.5.2.7]
  Ach5_40430: ABC transporter permease [K10441; EC 7.5.2.7]
  Ach5_30670: simple sugar transport system substrate-binding protein [K23508]
  Ach5_30690: simple sugar transport system permease protein [K23509]
  Ach5_30700: simple sugar transport system permease protein [K23509]
  Ach5_30680: simple sugar transport system ATP-binding protein [K10820; EC 7.5.2.9]
  xylF (Ach5_34240): D-xylose transport system substrate-binding protein [K10543]
  xylH (Ach5_34230): D-xylose transport system permease protein [K10544]
  xylG (Ach5_34220): D-xylose transport system ATP-binding protein [K10545; EC 7.5.2.10]
  frcB (Ach5_00550): fructose transport system substrate-binding protein [K10552]
  frcC (Ach5_00560): fructose transport system permease protein [K10553]
  frcA (Ach5_00570): fructose transport system ATP-binding protein [K10554]
  rhaS (Ach5_33460): rhamnose transport system substrate-binding protein [K10559]
  rhaP (Ach5_33480): rhamnose transport system permease protein [K10560]
  rhaQ (Ach5_33490): rhamnose transport system permease protein [K10561]
  rhaT (Ach5_33470): rhamnose transport system ATP-binding protein [K10562; EC 7.5.2.-]
  Ach5_32250: inositol transport system substrate-binding protein [K17213]
  Ach5_42480: ABC transporter substrate binding protein [K17213]
  Ach5_50220: sugar ABC transporter substrate-binding protein [K17213]
  Ach5_32230: inositol transport system permease protein [K17214]
  Ach5_50210: ribose ABC transporter permease [K17214]
  Ach5_50200: D-ribose transporter ATP-binding protein [K17215]
  Ach5_32240: inositol transport system ATP-binding protein [K17215]
  inoE (Ach5_34110): inositol-phosphate transport system substrate-binding protein [K17237]
  inoF (Ach5_34100): inositol-phosphate transport system permease protein [K17238]
  inoG (Ach5_34090): inositol-phosphate transport system permease protein [K17239]
  inoK (Ach5_34080): inositol-phosphate transport system ATP-binding protein [K17240]
  glpV (Ach5_36700): glycerol transport system substrate-binding protein [K17321]
  glpP (Ach5_36730): glycerol transport system permease protein [K17322]
  glpQ (Ach5_36720): glycerol transport system permease protein [K17323]
  glpS (Ach5_36750): glycerol transport system ATP-binding protein [K17324]
  glpT (Ach5_36740): glycerol transport system ATP-binding protein [K17325]
  ugpB (Ach5_30390): sn-glycerol 3-phosphate transport system substrate-binding protein [K05813]
  ugpB (Ach5_29370): sn-glycerol 3-phosphate transport system substrate-binding protein [K05813]
  ugpB (Ach5_02810): sn-glycerol 3-phosphate transport system substrate-binding protein [K05813]
  Ach5_47580: glycerol-3-phosphate ABC transporter substrate-binding protein [K05813]
  ugpA (Ach5_30400): sn-glycerol 3-phosphate transport system permease protein [K05814]
  ugpA (Ach5_29380): sn-glycerol 3-phosphate transport system permease protein [K05814]
  ugpA (Ach5_02820): sn-glycerol 3-phosphate transport system permease protein [K05814]
  Ach5_47590: glycerol-3-phosphate ABC transporter permease [K05814]
  ugpE (Ach5_30410): sn-glycerol 3-phosphate transport system permease protein [K05815]
  ugpE (Ach5_29390): sn-glycerol 3-phosphate transport system permease protein [K05815]
  ugpE (Ach5_02830): sn-glycerol 3-phosphate transport system permease protein [K05815]
  Ach5_47600: sugar ABC transporter permease [K05815]
  ugpC (Ach5_30420): sn-glycerol 3-phosphate transport system ATP-binding protein [K05816; EC 7.6.2.10]
  Ach5_47620: glycerol-3-phosphate ABC transporter ATP-binding protein [K05816; EC 7.6.2.10]
  ugpC (Ach5_02840): sn-glycerol 3-phosphate transport system ATP-binding protein [K05816; EC 7.6.2.10]
  ugpC (Ach5_29400): sn-glycerol 3-phosphate transport system ATP-binding protein [K05816; EC 7.6.2.10]
  pstS (Ach5_03910): phosphate transport system substrate-binding protein [K02040]
  pstC (Ach5_03920): phosphate transport system permease protein [K02037]
  pstA (Ach5_03930): phosphate transport system permease protein [K02038]
  pstB (Ach5_03940): phosphate transport system ATP-binding protein [K02036; EC 7.3.2.1]
  phnD (Ach5_01570): phosphonate transport system substrate-binding protein [K02044]
  phnE (Ach5_01550): phosphonate transport system permease protein [K02042]
  phnE (Ach5_01560): phosphonate transport system permease protein [K02042]
  phnC (Ach5_01580): phosphonate transport system ATP-binding protein [K02041; EC 7.3.2.2]
  nocT (Ach5_51610): octopine/nopaline transport system substrate-binding protein [K10018]
  nocT (Ach5_24290): octopine/nopaline transport system substrate-binding protein [K10018]
  nocM (Ach5_24310): octopine/nopaline transport system permease protein [K10019]
  nocM (Ach5_51630): octopine/nopaline transport system permease protein [K10019]
  nocQ (Ach5_51640): octopine/nopaline transport system permease protein [K10020]
  nocQ (Ach5_24300): octopine/nopaline transport system permease protein [K10020]
  nocP (Ach5_51620): octopine/nopaline transport system ATP-binding protein [K10021; EC 7.4.2.1]
  nocP (Ach5_24280): octopine/nopaline transport system ATP-binding protein [K10021; EC 7.4.2.1]
  Ach5_15160: general L-amino acid transport system substrate-binding protein [K09969]
  Ach5_15170: general L-amino acid transport system permease protein [K09970]
  Ach5_15180: general L-amino acid transport system permease protein [K09971]
  Ach5_15190: general L-amino acid transport system ATP-binding protein [K09972; EC 7.4.2.1]
  Ach5_44000: amino acid ABC transporter substrate-binding protein [K23061]
  Ach5_44010: amino acid ABC transporter permease [K23062]
  Ach5_44020: amino acid ABC transporter permease [K23063]
  Ach5_44030: amino acid ABC transporter ATPase/permease [K23064; EC 7.4.2.1]
  livK (Ach5_50040): branched-chain amino acid transport system substrate-binding protein [K01999]
  amiC (Ach5_50600): two component sensor kinase [K01999]
  Ach5_17570: ABC transporter, substrate binding protein (amino acid) [K01999]
  livJ (Ach5_42170): branched amino acid ABC transporter substrate-binding protein [K01999]
  livK (Ach5_50930): branched-chain amino acid transport system substrate-binding protein [K01999]
  Ach5_39000: branched chain amino acid ABC transporter substrate-binding protein [K01999]
  braC (Ach5_21530): branched-chain amino acid transport system substrate-binding protein [K01999]
  livK (Ach5_22890): branched-chain amino acid transport system substrate-binding protein [K01999]
  Ach5_47840: ABC transporter substrate-binding protein [K01999]
  Ach5_50030: amino acid ABC transporter permease [K01997]
  livH (Ach5_42160): branched-chain amino acid transport system permease protein [K01997]
  livH (Ach5_50950): branched-chain amino acid transport system permease protein [K01997]
  Ach5_39030: branched chain amino acid ABC transporter permease [K01997]
  Ach5_10380: ABC transporter, membrane spanning protein [K01997]
  livH (Ach5_22940): branched-chain amino acid transport system permease protein [K01997]
  Ach5_47850: hydrophobic amino acid ABC transporter permease [K01997]
  livM (Ach5_50020): branched-chain amino acid transport system permease protein [K01998]
  livM (Ach5_42150): branched-chain amino acid transport system permease protein [K01998]
  livM (Ach5_50940): branched-chain amino acid transport system permease protein [K01998]
  Ach5_39040: branched chain amino acid ABC transporter permease [K01998]
  Ach5_47860: ABC transporter permease [K01998]
  livM (Ach5_22930): branched-chain amino acid transport system permease protein [K01998]
  livG (Ach5_50010): branched-chain amino acid transport system ATP-binding protein [K01995]
  livG (Ach5_42140): branched-chain amino acid transport system ATP-binding protein [K01995]
  livG (Ach5_50960): branched-chain amino acid transport system ATP-binding protein [K01995]
  Ach5_39010: branched chain amino acid ABC transporter ATPase [K01995]
  livG (Ach5_22920): branched-chain amino acid transport system ATP-binding protein [K01995]
  Ach5_47830: branched-chain amino acid ABC transporter ATPase [K01996]
  livF (Ach5_50000): branched-chain amino acid transport system ATP-binding protein [K01996]
  livF (Ach5_42130): branched-chain amino acid transport system ATP-binding protein [K01996]
  livF (Ach5_50920): branched-chain amino acid transport system ATP-binding protein [K01996]
  Ach5_39020: branched chain amino acid ABC transporter ATPase [K01996]
  livF (Ach5_22910): branched-chain amino acid transport system ATP-binding protein [K01996]
  Ach5_41850: outer membrane lipoprotein [K02073]
  Ach5_41840: ABC transporter permease [K02072]
  Ach5_41830: ABC transporter permease [K02071]
  Ach5_50620: ABC transporter substrate binding protein [K11959]
  urtA (Ach5_22810): urea transport system substrate-binding protein [K11959]
  Ach5_50630: ABC transporter membrane spanning protein [K11960]
  urtB (Ach5_22800): urea transport system permease protein [K11960]
  Ach5_50640: ABC transporter membrane spanning protein [K11961]
  urtC (Ach5_22790): urea transport system permease protein [K11961]
  Ach5_50650: ABC transporter nucleotide binding/ATPase [K11962]
  urtD (Ach5_22780): urea transport system ATP-binding protein [K11962]
  Ach5_50660: ABC transporter nucleotide binding/ATPase [K11963]
  urtE (Ach5_22770): urea transport system ATP-binding protein [K11963]
  Ach5_40120: oligopeptide ABC transporter substrate-binding protein [K15580]
  Ach5_40110: oligopeptide ABC transporter permease [K15581]
  Ach5_40100: oligopeptide ABC transporter permease [K15582]
  Ach5_40090: microcin ABC transporter ATP-binding protein [K10823]
  dppA (Ach5_38910): dipeptide ABC transporter substrate-binding protein [K12368]
  dppB (Ach5_38920): dipeptide ABC transporter permease [K12369]
  dppC (Ach5_38930): dipeptide ABC transporter permease [K12370]
  dppD (Ach5_38940): dipeptide ABC transporter ATPase [K12371]
  dppF (Ach5_38950): dipeptide ABC transporter ATPase [K12372]
  yejA (Ach5_01720): microcin C transport system substrate-binding protein [K13893]
  yejB (Ach5_01730): microcin C transport system permease protein [K13894]
  yejE (Ach5_01740): microcin C transport system permease protein [K13895]
  yejF (Ach5_01750): microcin C transport system ATP-binding protein [K13896]
  Ach5_50830: iron complex transport system substrate-binding protein [K25286]
  Ach5_43600: ABC transporter substrate-binding protein [K25286]
  Ach5_43610: iron ABC transporter permease [K23186]
  Ach5_50810: iron complex transport system permease protein [K23186]
  Ach5_43620: ABC transporter permease [K23187]
  Ach5_50800: iron complex transport system permease protein [K23187]
  Ach5_43630: iron (III) dicitrate ABC transporter ATPase [K23188; EC 7.2.2.17, 7.2.2.-]
  Ach5_50790: iron complex transport system ATP-binding protein [K23188; EC 7.2.2.17, 7.2.2.-]
  fhuD (Ach5_38040): ferrichrome ABC transporter substrate-binding protein [K23227]
  fhuB (Ach5_38050): iron-hydroxamate transporter permease subunit [K23228]
  Ach5_47250: iron ABC transporter permease [K23228]
  fhuC (Ach5_38060): ferrichrome ABC transporter ATPase [K10829; EC 7.2.2.16]
  znuA (Ach5_09670): zinc transport system substrate-binding protein [K09815]
  znuA (Ach5_14700): zinc transport system substrate-binding protein [K09815]
  znuB (Ach5_14680): zinc transport system permease protein [K09816]
  znuC (Ach5_14690): zinc transport system ATP-binding protein [K09817; EC 7.2.2.20]
  sitA (Ach5_41690): ABC transporter substrate-binding protein [K11604]
  sitC (Ach5_41670): iron ABC transporter permease [K11605]
  sitD (Ach5_41660): iron transport ABC transporter permease [K11606]
  sitB (Ach5_41680): iron ABC transporter ATPase [K11607]
  bioY (Ach5_06680): biotin synthesis BioY protein [K03523]
  bioN (Ach5_06690): biotin transport system permease protein [K16783]
  bioM (Ach5_06700): biotin transport system ATP-binding protein [K16784; EC 7.6.2.-]
  Ach5_11900: ABC transporter, membrane spanning protein [K09808]
  lolD (Ach5_11910): lipoprotein-releasing system ATP-binding protein [K09810; EC 7.6.2.-]
  ccmD (Ach5_25750): heme exporter protein D [K02196]
  ccmC (Ach5_25740): heme exporter protein C [K02195]
  ccmB (Ach5_25730): heme exporter protein B [K02194]
  ccmA (Ach5_25720): heme exporter protein A [K02193; EC 7.6.2.5]
  lptF (Ach5_10250): lipopolysaccharide export system permease protein [K07091]
  lptG (Ach5_10240): lipopolysaccharide export system permease protein [K11720]
  Ach5_03090: ABC transporter, nucleotide binding/ATPase protein [K06861; EC 7.5.2.5]
  ftsX (Ach5_34540): cell division protein FtsX [K09811]
  ftsE (Ach5_34530): cell division ATP-binding protein [K09812]
  Ach5_42960: ABC transporter permease [K11085; EC 7.5.2.6]
  Ach5_09820: ABC transporter, nucleotide binding/ATPase protein [K24821]
  Ach5_50320: ABC transporter ATPase [K18893]
  vcaM (Ach5_21200): multidrug ABC transporter ATP-binding protein [K18893]
  vcaM (Ach5_21210): multidrug ABC transporter ATP-binding protein [K18893]
  Ach5_51060: ATP-binding protein [K12541]
  Ach5_32440: type I secretion protein [K12536]
  prsD (Ach5_25910): type I secretion protein [K12536]
  Ach5_31710: ABC transporter permease [K12536]
  cydC (Ach5_38680): ABC transporter permease [K16012]
  cydD (Ach5_38670): ABC transporter permease [K16013]
  macB (Ach5_29770): macrolide transport system ATP-binding/permease protein [K05685; EC 7.6.2.-]
  Ach5_28560: ABC transporter permease [K02471]
  exsE (Ach5_36450): ABC transporter permease [K02471]
